Pyruvate metabolism in Lactobacillus taiwanensis
Subsystem of Lactobacillus taiwanensis strain 601a (Tjmoutinho/Lactobacillus), a genome-scale metabolic model of Lactobacillus taiwanensis. It holds 6 reactions and 8 genes.
The model file names no subsystems; reactions are grouped by the subsystem or pathway that their identifiers have in BiGG, VMH, KEGG or MetaCyc, so a group may be only a fragment of its pathway.

1. (R)-Lactate:ferricytochrome-c 2-oxidoreductase, EC 1.1.2.4
   2 Cytochrome c3+ + D-Lactate <=> Pyruvate + 2 H+ + 2 Cytochrome c2+  (cytosol)
   Genes: 508451_._10_._peg_._678

2. Pyruvate:oxygen 2-oxidoreductase (phosphorylating), EC 1.2.3.3
   O2 + Phosphate + Pyruvate + H+ => CO2 + H2O2 + Acetylphosphate  (cytosol)
   Genes: 508451_._10_._peg_._1908

3. (R)-Lactate:NAD+ oxidoreductase, EC 1.1.1.28
   NAD + D-Lactate <=> NADH + Pyruvate + H+  (cytosol)
   Genes: 508451_._10_._peg_._678 or 508451_._10_._peg_._678

4. (S)-Lactate:ferricytochrome-c 2-oxidoreductase, EC 1.1.2.3
   2 Cytochrome c3+ + L-Lactate <=> Pyruvate + 2 H+ + 2 Cytochrome c2+  (cytosol)
   Genes: 508451_._10_._peg_._1694 or 508451_._10_._peg_._1867 or 508451_._10_._peg_._255 or 508451_._10_._peg_._915

5. phosphate:oxaloacetate carboxy-lyase (adding phosphate;phosphoenolpyruvate-forming), EC 4.1.1.31
   Phosphate + Oxaloacetate + H+ <=> H2O + CO2 + Phosphoenolpyruvate  (cytosol)
   Genes: 508451_._10_._peg_._478

6. oxaloacetate carboxy-lyase (pyruvate-forming), EC 1.1.1.38, 1.1.1.40, 4.1.1.112
   Oxaloacetate + H+ => CO2 + Pyruvate  (cytosol)
   Genes: 508451_._10_._peg_._370

Genes: 508451_._10_._peg_._1908, 508451_._10_._peg_._678, 508451_._10_._peg_._478, 508451_._10_._peg_._370, 508451_._10_._peg_._1694, 508451_._10_._peg_._1867, 508451_._10_._peg_._255, 508451_._10_._peg_._915